Metabolic pathways - Paramagnetospirillum magneticum (part 2 of 7)
KEGG pathway mag01100
Organism: Paramagnetospirillum magneticum (Prokaryotes > Bacteria > Alphaproteobacteria > Paramagnetospirillum)
Genes are placed on KEGG's reference pathway by orthology. The organism may not use every step.

UDP-MurNAc biosynthesis, Fru-6P => UDP-MurNAc (module M00995, complete in this genome)
2. D-Glucosamine 6-phosphate <=> alpha-D-Glucosamine 1-phosphate. alpha-D-Glucosamine 1-phosphate <=> D-Glucosamine 6-phosphate (R02060, EC 5.4.2.10). Catalysed by phosphoglucosamine mutase: amb3199.
3. alpha-D-Glucosamine 1-phosphate <=> N-Acetyl-alpha-D-glucosamine 1-phosphate. Acetyl-CoA + alpha-D-Glucosamine 1-phosphate <=> CoA + N-Acetyl-alpha-D-glucosamine 1-phosphate (R05332, EC 2.3.1.157). Catalysed by bifunctional UDP-N-acetylglucosamine pyrophosphorylase / glucosamine-1-phosphate N-acetyltransferase: amb1280.
4. N-Acetyl-alpha-D-glucosamine 1-phosphate <=> UDP-N-acetyl-alpha-D-glucosamine. UTP + N-Acetyl-alpha-D-glucosamine 1-phosphate <=> Diphosphate + UDP-N-acetyl-alpha-D-glucosamine (R00416, EC 2.7.7.23). Catalysed by bifunctional UDP-N-acetylglucosamine pyrophosphorylase / glucosamine-1-phosphate N-acetyltransferase: amb1280.
5. UDP-N-acetyl-alpha-D-glucosamine <=> UDP-N-acetyl-3-(1-carboxyvinyl)-D-glucosamine. Phosphoenolpyruvate + UDP-N-acetyl-alpha-D-glucosamine <=> UDP-N-acetyl-3-(1-carboxyvinyl)-D-glucosamine + Orthophosphate (R00660, EC 2.5.1.7). Catalysed by UDP-N-acetylglucosamine 1-carboxyvinyltransferase: amb1982.
6. UDP-N-acetyl-3-(1-carboxyvinyl)-D-glucosamine <=> UDP-N-acetylmuramate. UDP-N-acetylmuramate + NAD+ <=> UDP-N-acetyl-3-(1-carboxyvinyl)-D-glucosamine + NADH + H+ (R03191, EC 1.3.1.98). Catalysed by UDP-N-acetylmuramate dehydrogenase: amb3850. Alternatively: UDP-N-acetylmuramate + NADP+ <=> UDP-N-acetyl-3-(1-carboxyvinyl)-D-glucosamine + NADPH + H+ (R03192, EC 1.3.1.98). Catalysed by UDP-N-acetylmuramate dehydrogenase: amb3850.

Tryptophan biosynthesis, chorismate => tryptophan (module M00023, complete in this genome)
1. Chorismate <=> Anthranilate. Chorismate + Ammonia <=> Anthranilate + Pyruvate + H2O (R00985, EC 4.1.3.27). Catalysed by anthranilate synthase component I: amb1813; anthranilate synthase component II: amb2861. Alternatively: Chorismate + L-Glutamine <=> Anthranilate + Pyruvate + L-Glutamate (R00986, EC 4.1.3.27). Catalysed by anthranilate synthase component I: amb1813; anthranilate synthase component II: amb2861.
2. Anthranilate <=> N-(5-Phospho-D-ribosyl)anthranilate. N-(5-Phospho-D-ribosyl)anthranilate + Diphosphate <=> Anthranilate + 5-Phospho-alpha-D-ribose 1-diphosphate (R01073, EC 2.4.2.18). Catalysed by anthranilate phosphoribosyltransferase: amb2862.
3. N-(5-Phospho-D-ribosyl)anthranilate <=> 1-(2-Carboxyphenylamino)-1-deoxy-D-ribulose 5-phosphate (R03509, EC 5.3.1.24). Catalysed by phosphoribosylanthranilate isomerase: amb4001.
4. 1-(2-Carboxyphenylamino)-1-deoxy-D-ribulose 5-phosphate <=> Indoleglycerol phosphate. 1-(2-Carboxyphenylamino)-1-deoxy-D-ribulose 5-phosphate <=> Indoleglycerol phosphate + CO2 + H2O (R03508, EC 4.1.1.48). Catalysed by indole-3-glycerol phosphate synthase: amb2863.
5. Indoleglycerol phosphate <=> L-Tryptophan. L-Serine + Indoleglycerol phosphate <=> L-Tryptophan + D-Glyceraldehyde 3-phosphate + H2O (R02722, EC 4.2.1.20). Catalysed by tryptophan synthase alpha chain: amb4011; tryptophan synthase beta chain: amb4010; tryptophan synthase beta chain: amb1787.

Ornithine biosynthesis, glutamate => ornithine (module M00028, complete in this genome)
1. L-Glutamate <=> N-Acetyl-L-glutamate. Acetyl-CoA + L-Glutamate <=> CoA + N-Acetyl-L-glutamate (R00259, EC 2.3.1.1). Catalysed by glutamate N-acetyltransferase / amino-acid N-acetyltransferase: amb0510.
2. N-Acetyl-L-glutamate <=> N-Acetyl-L-glutamate 5-phosphate. ATP + N-Acetyl-L-glutamate <=> ADP + N-Acetyl-L-glutamate 5-phosphate (R02649, EC 2.7.2.8). Catalysed by acetylglutamate kinase: amb4358.
3. N-Acetyl-L-glutamate 5-phosphate <=> N-Acetyl-L-glutamate 5-semialdehyde. N-Acetyl-L-glutamate 5-semialdehyde + Orthophosphate + NADP+ <=> N-Acetyl-L-glutamate 5-phosphate + NADPH + H+ (R03443, EC 1.2.1.38). Catalysed by N-acetyl-gamma-glutamyl-phosphate reductase: amb1793.
4. N-Acetyl-L-glutamate 5-semialdehyde <=> N-Acetylornithine. N-Acetylornithine + 2-Oxoglutarate <=> N-Acetyl-L-glutamate 5-semialdehyde + L-Glutamate (R02283, EC 2.6.1.11). Catalysed by acetylornithine/N-succinyldiaminopimelate aminotransferase: amb0316, amb0812.
5. N-Acetylornithine <=> L-Ornithine. N-Acetylornithine + H2O <=> Acetate + L-Ornithine (R00669, EC 3.5.1.16). Catalysed by acetylornithine deacetylase: amb2375. Alternatively: N-Acetylornithine + L-Glutamate <=> L-Ornithine + N-Acetyl-L-glutamate (R02282, EC 2.3.1.35). Catalysed by glutamate N-acetyltransferase / amino-acid N-acetyltransferase: amb0510.

Threonine biosynthesis, aspartate => homoserine => threonine (module M00018, complete in this genome)
1. L-Aspartate <=> 4-Phospho-L-aspartate. ATP + L-Aspartate <=> ADP + 4-Phospho-L-aspartate (R00480, EC 2.7.2.4). Catalysed by aspartate kinase: amb1612.
2. 4-Phospho-L-aspartate <=> L-Aspartate 4-semialdehyde. L-Aspartate 4-semialdehyde + Orthophosphate + NADP+ <=> 4-Phospho-L-aspartate + NADPH + H+ (R02291, EC 1.2.1.11). Catalysed by aspartate-semialdehyde dehydrogenase: amb0587.
3. L-Aspartate 4-semialdehyde <=> L-Homoserine. L-Homoserine + NAD+ <=> L-Aspartate 4-semialdehyde + NADH + H+ (R01773, EC 1.1.1.3). Catalysed by homoserine dehydrogenase: amb3728. Alternatively: L-Homoserine + NADP+ <=> L-Aspartate 4-semialdehyde + NADPH + H+ (R01775, EC 1.1.1.3). Catalysed by homoserine dehydrogenase: amb3728.
4. L-Homoserine <=> O-Phospho-L-homoserine. ATP + L-Homoserine <=> ADP + O-Phospho-L-homoserine (R01771, EC 2.7.1.39). Catalysed by homoserine kinase type II: amb0763.
5. O-Phospho-L-homoserine <=> L-Threonine. O-Phospho-L-homoserine + H2O <=> L-Threonine + Orthophosphate (R01466, EC 4.2.3.1). Catalysed by threonine synthase: amb3388.

Denitrification, nitrate => nitrogen (module M00529, complete in this genome)
1. Nitrate <=> Nitrite. Nitrite + Acceptor + H2O <=> Nitrate + Reduced acceptor (R00798, EC 1.7.99.-). Catalysed by assimilatory nitrate reductase catalytic subunit: amb0531; nitrate reductase (cytochrome): amb2690; nitrate reductase (cytochrome), electron transfer subunit: amb2687.
* Alternative to step 1: Nitrate <=> Nitrite. 2 Ferrocytochrome + Nitrate <=> 2 Ferricytochrome + Nitrite + H2O (R03071, EC 1.9.6.1). Catalysed by nitrate reductase (cytochrome): amb2690.
2. Nitrite <=> Nitric oxide. Nitric oxide + H2O + Ferricytochrome c <=> Nitrite + Ferrocytochrome c + H+ (R00783, EC 1.7.2.1). Catalysed by nitrite reductase (NO-forming) / hydroxylamine reductase: amb1395, amb4165. Alternatively: Nitric oxide + H2O + Oxidized azurin <=> Nitrite + Reduced azurin + H+ (R00785, EC 1.7.2.1). Catalysed by nitrite reductase (NO-forming) / hydroxylamine reductase: amb1395, amb4165.
3. Nitric oxide <=> Nitrous oxide. 2 Nitric oxide + 2 Ferrocytochrome c + 2 H+ <=> Nitrous oxide + 2 Ferricytochrome c + H2O (R00294, EC 1.7.2.5). Catalysed by nitric oxide reductase subunit C: amb2945; nitric oxide reductase subunit B: amb2944.
4. Nitrous oxide <=> Nitrogen. Nitrogen + 2 Ferricytochrome c + H2O <=> Nitrous oxide + 2 Ferrocytochrome c + 2 H+ (R02804, EC 1.7.2.4). Catalysed by nitrous-oxide reductase: amb3086.

Guanine ribonucleotide biosynthesis, IMP => GDP,GTP (module M00050, complete in this genome)
1. IMP <=> Xanthosine 5'-phosphate. IMP + NAD+ + H2O <=> Xanthosine 5'-phosphate + NADH + H+ (R01130, EC 1.1.1.205). Catalysed by IMP dehydrogenase: amb3781.
2. Xanthosine 5'-phosphate <=> GMP. ATP + Xanthosine 5'-phosphate + Ammonia <=> AMP + Diphosphate + GMP (R01230, EC 6.3.5.2). Catalysed by GMP synthase (glutamine-hydrolysing): amb0732, amb3473. Alternatively: ATP + Xanthosine 5'-phosphate + L-Glutamine + H2O <=> AMP + Diphosphate + GMP + L-Glutamate (R01231, EC 6.3.5.2). Catalysed by GMP synthase (glutamine-hydrolysing): amb0732, amb3473.
3. GMP <=> GDP. ATP + GMP <=> ADP + GDP (R00332, EC 2.7.4.8). Catalysed by guanylate kinase: amb0748.
4. GDP <=> GTP. ATP + GDP <=> ADP + GTP (R00330, EC 2.7.4.6). Catalysed by nucleoside-diphosphate kinase: amb3561.

Pyrimidine ribonucleotide biosynthesis, UMP => UDP/UTP,CDP/CTP (module M00052, complete in this genome)
1. UMP <=> UDP. ATP + UMP <=> ADP + UDP (R00158, EC 2.7.4.22). Catalysed by uridylate kinase: amb2496.
2. UDP <=> UTP. ATP + UDP <=> ADP + UTP (R00156, EC 2.7.4.6). Catalysed by nucleoside-diphosphate kinase: amb3561.
3. UTP <=> CTP. ATP + UTP + Ammonia <=> ADP + Orthophosphate + CTP (R00571, EC 6.3.4.2). Catalysed by CTP synthase: amb1821. Alternatively: ATP + UTP + L-Glutamine + H2O <=> ADP + Orthophosphate + CTP + L-Glutamate (R00573, EC 6.3.4.2). Catalysed by CTP synthase: amb1821.
4. CTP <=> CDP. ATP + CDP <=> ADP + CTP (R00570, EC 2.7.4.6). Catalysed by nucleoside-diphosphate kinase: amb3561.

ADP-LDmanHep biosynthesis, sedoheptulose-7P => ADP-LDmanHep (module M00064, complete in this genome)
1. Sedoheptulose 7-phosphate <=> D-glycero-beta-D-manno-Heptose 7-phosphate (R05645, EC 5.3.1.28). Catalysed by D-sedoheptulose 7-phosphate isomerase: amb0032, amb0103.
2. D-glycero-beta-D-manno-Heptose 7-phosphate <=> D-glycero-beta-D-manno-Heptose 1,7-bisphosphate. ATP + D-glycero-beta-D-manno-Heptose 7-phosphate <=> ADP + D-glycero-beta-D-manno-Heptose 1,7-bisphosphate (R05646, EC 2.7.1.167). Catalysed by D-beta-D-heptose 7-phosphate kinase / D-beta-D-heptose 1-phosphate adenosyltransferase: amb0778.
3. D-glycero-beta-D-manno-Heptose 1,7-bisphosphate <=> D-glycero-beta-D-manno-Heptose 1-phosphate. D-glycero-beta-D-manno-Heptose 1,7-bisphosphate + H2O <=> D-glycero-beta-D-manno-Heptose 1-phosphate + Orthophosphate (R05647, EC 3.1.3.82). Catalysed by D-glycero-D-manno-heptose 1,7-bisphosphate phosphatase: amb0146.
4. D-glycero-beta-D-manno-Heptose 1-phosphate <=> ADP-D-glycero-beta-D-manno-heptose. ATP + D-glycero-beta-D-manno-Heptose 1-phosphate <=> Diphosphate + ADP-D-glycero-beta-D-manno-heptose (R05644, EC 2.7.7.70). Catalysed by D-beta-D-heptose 7-phosphate kinase / D-beta-D-heptose 1-phosphate adenosyltransferase: amb0778.
5. ADP-D-glycero-beta-D-manno-heptose <=> ADP-L-glycero-beta-D-manno-heptose (R05176, EC 5.1.3.20). Catalysed by ADP-L-glycero-D-manno-heptose 6-epimerase: amb0596.

NAD biosynthesis, aspartate => quinolinate => NAD (module M00115, complete in this genome)
1. L-Aspartate <=> Iminoaspartate. L-Aspartate + Oxygen <=> Iminoaspartate + Hydrogen peroxide (R00481, EC 1.4.3.16). Catalysed by L-aspartate oxidase: amb3884.
2. Iminoaspartate <=> Quinolinate. Quinolinate + 2 H2O + Orthophosphate <=> Iminoaspartate + Glycerone phosphate (R04292, EC 2.5.1.72). Catalysed by quinolinate synthase: amb3886.
3. Quinolinate <=> Nicotinate D-ribonucleotide. Nicotinate D-ribonucleotide + Diphosphate + CO2 <=> Quinolinate + 5-Phospho-alpha-D-ribose 1-diphosphate (R03348, EC 2.4.2.19). Catalysed by nicotinate-nucleotide pyrophosphorylase (carboxylating): amb3885.
4. Nicotinate D-ribonucleotide <=> Deamino-NAD+. ATP + Nicotinate D-ribonucleotide <=> Diphosphate + Deamino-NAD+ (R03005, EC 2.7.7.18). Catalysed by nicotinate-nucleotide adenylyltransferase: amb4083.
5. Deamino-NAD+ <=> NAD+. ATP + Deamino-NAD+ + Ammonia <=> AMP + Diphosphate + NAD+ (R00189, EC 6.3.1.5). Catalysed by NAD+ synthase: amb1233.

Pantothenate biosynthesis, valine/L-aspartate => pantothenate (module M00119, complete in this genome)
1. L-Valine <=> 3-Methyl-2-oxobutanoic acid. Reaction R01214 (amb0551), as in step 5 of module M00019.
2. 3-Methyl-2-oxobutanoic acid <=> 2-Dehydropantoate. 5,10-Methylenetetrahydrofolate + 3-Methyl-2-oxobutanoic acid + H2O <=> Tetrahydrofolate + 2-Dehydropantoate (R01226, EC 2.1.2.11). Catalysed by 3-methyl-2-oxobutanoate hydroxymethyltransferase: amb4370.
3. 2-Dehydropantoate <=> (R)-Pantoate. (R)-Pantoate + NADP+ <=> 2-Dehydropantoate + NADPH + H+ (R02472, EC 1.1.1.169). Catalysed by 2-dehydropantoate 2-reductase: amb1986.
4. New starting compound: L-Aspartate <=> beta-Alanine. L-Aspartate <=> beta-Alanine + CO2 (R00489, EC 4.1.1.11). Catalysed by aspartate 1-decarboxylase: amb4022.
5. (R)-Pantoate + beta-Alanine <=> Pantothenate. ATP + (R)-Pantoate + beta-Alanine <=> AMP + Diphosphate + Pantothenate (R02473, EC 6.3.2.1). Catalysed by pantoate--beta-alanine ligase: amb4371.

Coenzyme A biosynthesis, pantothenate => CoA (module M00120, complete in this genome)
1. Pantothenate <=> D-4'-Phosphopantothenate. ATP + Pantothenate <=> ADP + D-4'-Phosphopantothenate (R03018, EC 2.7.1.33). Catalysed by type III pantothenate kinase: amb2772.
2. D-4'-Phosphopantothenate <=> (R)-4'-Phosphopantothenoyl-L-cysteine. CTP + D-4'-Phosphopantothenate + L-Cysteine <=> CMP + Diphosphate + (R)-4'-Phosphopantothenoyl-L-cysteine (R04231, EC 6.3.2.5). Catalysed by phosphopantothenoylcysteine decarboxylase / phosphopantothenate---cysteine ligase: amb0202.
3. (R)-4'-Phosphopantothenoyl-L-cysteine <=> Pantetheine 4'-phosphate. (R)-4'-Phosphopantothenoyl-L-cysteine <=> Pantetheine 4'-phosphate + CO2 (R03269, EC 4.1.1.36). Catalysed by phosphopantothenoylcysteine decarboxylase / phosphopantothenate---cysteine ligase: amb0202.
4. Pantetheine 4'-phosphate <=> Dephospho-CoA. ATP + Pantetheine 4'-phosphate <=> Diphosphate + Dephospho-CoA (R03035, EC 2.7.7.3). Catalysed by pantetheine-phosphate adenylyltransferase: amb2382.
5. Dephospho-CoA <=> CoA. ATP + Dephospho-CoA <=> ADP + CoA (R00130, EC 2.7.1.24). Catalysed by dephospho-CoA kinase: amb4546.

Biotin biosynthesis, pimeloyl-ACP/CoA => biotin (module M00123, complete in this genome)
1. Pimeloyl-[acyl-carrier protein] <=> 8-Amino-7-oxononanoate. Pimeloyl-[acyl-carrier protein] + L-Alanine <=> 8-Amino-7-oxononanoate + Acyl-carrier protein + CO2 (R10124, EC 2.3.1.47). Catalysed by 8-amino-7-oxononanoate synthase: amb2759.
2. New starting compound: Pimeloyl-CoA <=> 8-Amino-7-oxononanoate. Pimeloyl-CoA + L-Alanine <=> 8-Amino-7-oxononanoate + CoA + CO2 (R03210, EC 2.3.1.47). Catalysed by 8-amino-7-oxononanoate synthase: amb2759.
3. 8-Amino-7-oxononanoate <=> 7,8-Diaminononanoate. S-Adenosyl-L-methionine + 8-Amino-7-oxononanoate <=> S-Adenosyl-4-methylthio-2-oxobutanoate + 7,8-Diaminononanoate (R03231, EC 2.6.1.62). Catalysed by adenosylmethionine---8-amino-7-oxononanoate aminotransferase: amb2763.
4. 7,8-Diaminononanoate <=> Dethiobiotin. ATP + 7,8-Diaminononanoate + CO2 <=> ADP + Orthophosphate + Dethiobiotin (R03182, EC 6.3.3.3). Catalysed by dethiobiotin synthetase: amb2762.
5. Dethiobiotin <=> Biotin. Dethiobiotin + Sulfur donor + 2 S-Adenosyl-L-methionine + 2 e- + 2 H+ <=> Biotin + 2 L-Methionine + 2 5'-Deoxyadenosine (R01078, EC 2.8.1.6). Catalysed by biotin synthase: amb2757.

Homoprotocatechuate degradation, homoprotocatechuate => 2-oxohept-3-enedioate (module M00533, complete in this genome)
1. 3,4-Dihydroxyphenylacetate <=> 2-Hydroxy-5-carboxymethylmuconate semialdehyde. 3,4-Dihydroxyphenylacetate + Oxygen <=> 2-Hydroxy-5-carboxymethylmuconate semialdehyde (R03303, EC 1.13.11.15). Catalysed by 3,4-dihydroxyphenylacetate 2,3-dioxygenase: amb0804.
2. 2-Hydroxy-5-carboxymethylmuconate semialdehyde <=> 5-Carboxymethyl-2-hydroxymuconate. 2-Hydroxy-5-carboxymethylmuconate semialdehyde + NAD+ + H2O <=> 5-Carboxymethyl-2-hydroxymuconate + NADH + H+ (R04418, EC 1.1.1.312, 1.2.1.60). Catalysed by 5-carboxymethyl-2-hydroxymuconic-semialdehyde dehydrogenase: amb0805; 2-hydroxy-4-carboxymuconate semialdehyde hemiacetal dehydrogenase: amb0255.
3. 5-Carboxymethyl-2-hydroxymuconate <=> 5-Carboxy-2-oxohept-3-enedioate (R04379, EC 5.3.3.10). Catalysed by 5-carboxymethyl-2-hydroxymuconate isomerase: amb0803.
4. 5-Carboxy-2-oxohept-3-enedioate <=> 2-Hydroxyhepta-2,4-dienedioate. 5-Carboxy-2-oxohept-3-enedioate <=> 2-Hydroxyhepta-2,4-dienedioate + CO2 (R04380, EC 4.1.1.68). Catalysed by 5-oxopent-3-ene-1,2,5-tricarboxylate decarboxylase / 2-hydroxyhepta-2,4-diene-1,7-dioate isomerase: amb0806, amb0807.
5. 2-Hydroxyhepta-2,4-dienedioate <=> 2-Oxohept-3-enedioate. 2-Oxohept-3-enedioate <=> 2-Hydroxyhepta-2,4-dienedioate (R04134, EC 5.3.3.-). Catalysed by 5-oxopent-3-ene-1,2,5-tricarboxylate decarboxylase / 2-hydroxyhepta-2,4-diene-1,7-dioate isomerase: amb0806, amb0807.

Molybdenum cofactor biosynthesis, GTP => molybdenum cofactor (module M00880, complete in this genome)
1. GTP <=> (8S)-3',8-Cyclo-7,8-dihydroguanosine 5'-triphosphate. GTP + S-Adenosyl-L-methionine + Reduced acceptor <=> (8S)-3',8-Cyclo-7,8-dihydroguanosine 5'-triphosphate + 5'-Deoxyadenosine + L-Methionine + Acceptor (R09394, EC 4.1.99.22). Catalysed by GTP 3',8-cyclase: amb0153.
2. (8S)-3',8-Cyclo-7,8-dihydroguanosine 5'-triphosphate <=> Precursor Z. (8S)-3',8-Cyclo-7,8-dihydroguanosine 5'-triphosphate + H2O <=> Precursor Z + Diphosphate (R11372, EC 4.6.1.17). Catalysed by cyclic pyranopterin monophosphate synthase: amb2864.
3. Precursor Z <=> Molybdopterin. Precursor Z + 2 Thiocarboxy-[sulfur-carrier protein] <=> Molybdopterin + 2 Sulfur-carrier protein (R09395, EC 2.8.1.12). Catalysed by molybdopterin synthase catalytic subunit: amb3795.
4. Molybdopterin <=> Adenylated molybdopterin. ATP + Molybdopterin <=> Diphosphate + Adenylated molybdopterin (R09726, EC 2.7.7.75). Catalysed by molybdopterin adenylyltransferase: amb3918.
5. Adenylated molybdopterin <=> Molybdoenzyme molybdenum cofactor. Adenylated molybdopterin + Molybdate <=> Molybdoenzyme molybdenum cofactor + AMP + H2O (R09735, EC 2.10.1.1). Catalysed by molybdopterin molybdotransferase: amb2865, amb3797.

Methionine degradation (module M00035, complete in this genome)
1. L-Methionine <=> S-Adenosyl-L-methionine. Orthophosphate + Diphosphate + S-Adenosyl-L-methionine <=> ATP + L-Methionine + H2O (R00177, EC 2.5.1.6). Catalysed by S-adenosylmethionine synthetase: amb4469.
2. S-Adenosyl-L-methionine <=> S-Adenosyl-L-homocysteine. S-Adenosyl-L-methionine + DNA cytosine <=> S-Adenosyl-L-homocysteine + 5-Methylcytosine in DNA (R04858, EC 2.1.1.37). Catalysed by DNA (cytosine-5)-methyltransferase 1: amb0362, amb1158, amb1751.
3. S-Adenosyl-L-homocysteine <=> L-Homocysteine. S-Adenosyl-L-homocysteine + H2O <=> Adenosine + L-Homocysteine (R00192, EC 3.13.2.1). Catalysed by adenosylhomocysteinase: amb4391.
4. L-Serine + L-Homocysteine <=> L-Cystathionine. L-Serine + L-Homocysteine <=> L-Cystathionine + H2O (R01290, EC 4.2.1.22). Catalysed by cystathionine beta-synthase: amb1053, amb1847.

Adenine ribonucleotide biosynthesis, IMP => ADP,ATP (module M00049, complete in this genome)
1. IMP <=> N6-(1,2-Dicarboxyethyl)-AMP. GTP + IMP + L-Aspartate <=> GDP + Orthophosphate + N6-(1,2-Dicarboxyethyl)-AMP (R01135, EC 6.3.4.4). Catalysed by adenylosuccinate synthase: amb3190.
2. N6-(1,2-Dicarboxyethyl)-AMP <=> AMP. N6-(1,2-Dicarboxyethyl)-AMP <=> Fumarate + AMP (R01083, EC 4.3.2.2). Catalysed by adenylosuccinate lyase: amb3052.
3. AMP <=> ADP. ATP + AMP <=> 2 ADP (R00127, EC 2.7.4.3). Catalysed by adenylate kinase: amb3110.
4. ADP <=> ATP. ATP + NDP <=> ADP + Nucleoside triphosphate (R00331, EC 2.7.4.6). Catalysed by nucleoside-diphosphate kinase: amb3561.

Benzoyl-CoA degradation, benzoyl-CoA => 3-hydroxypimeloyl-CoA (module M00541, complete in this genome)
1. Benzoyl-CoA <=> Cyclohexa-1,5-diene-1-carbonyl-CoA. Benzoyl-CoA + Reduced ferredoxin + 2 ATP + 2 H2O <=> Cyclohexa-1,5-diene-1-carbonyl-CoA + Oxidized ferredoxin + 2 Orthophosphate + 2 ADP (R02451, EC 1.3.7.8). Catalysed by benzoyl-CoA reductase subunit C: amb2141; benzoyl-CoA reductase subunit B: amb2140; benzoyl-CoA reductase subunit A: amb2139; benzoyl-CoA reductase subunit D: amb2138.
2. Cyclohexa-1,5-diene-1-carbonyl-CoA <=> 6-Hydroxycyclohex-1-ene-1-carbonyl-CoA. Cyclohexa-1,5-diene-1-carbonyl-CoA + H2O <=> 6-Hydroxycyclohex-1-ene-1-carbonyl-CoA (R05597, EC 4.2.1.100). Catalysed by cyclohexa-1,5-dienecarbonyl-CoA hydratase: amb2142.
3. 6-Hydroxycyclohex-1-ene-1-carbonyl-CoA <=> 6-Oxocyclohex-1-ene-1-carbonyl-CoA. 6-Hydroxycyclohex-1-ene-1-carbonyl-CoA + NAD+ <=> 6-Oxocyclohex-1-ene-1-carbonyl-CoA + NADH + H+ (R05581, EC 1.1.1.368). Catalysed by 6-hydroxycyclohex-1-ene-1-carbonyl-CoA dehydrogenase: amb2144.
4. 6-Oxocyclohex-1-ene-1-carbonyl-CoA <=> 3-Hydroxypimeloyl-CoA. 6-Oxocyclohex-1-ene-1-carbonyl-CoA + 2 H2O <=> 3-Hydroxypimeloyl-CoA (R05594, EC 3.7.1.21). Catalysed by 6-oxocyclohex-1-ene-carbonyl-CoA hydrolase: amb2143.

Glycine cleavage system (module M00621, complete in this genome)
1. Glycine + Lipoylprotein <=> [Protein]-S8-aminomethyldihydrolipoyllysine + CO2 (R03425, EC 1.4.4.2). Catalysed by glycine cleavage system P protein (glycine dehydrogenase) subunit 1: amb0768; glycine cleavage system P protein (glycine dehydrogenase) subunit 2: amb0769.
2. [Protein]-S8-aminomethyldihydrolipoyllysine + Tetrahydrofolate <=> Dihydrolipoylprotein + 5,10-Methylenetetrahydrofolate + Ammonia (R04125, EC 2.1.2.10). Catalysed by glycine cleavage system T protein (aminomethyltransferase): amb0766.
3. Dihydrolipoylprotein <=> Lipoylprotein. Dihydrolipoylprotein + NAD+ <=> Lipoylprotein + NADH + H+ (R03815, EC 1.8.1.4). Catalysed by dihydrolipoyl dehydrogenase: amb2321, amb3963.
4. From the substrate of step 2: Glycine + Tetrahydrofolate <=> Ammonia + 5,10-Methylenetetrahydrofolate. Glycine + Tetrahydrofolate + NAD+ <=> 5,10-Methylenetetrahydrofolate + Ammonia + CO2 + NADH + H+ (R01221, EC 1.4.1.27). Catalysed by glycine cleavage system P protein (glycine dehydrogenase) subunit 1: amb0768; glycine cleavage system P protein (glycine dehydrogenase) subunit 2: amb0769; dihydrolipoyl dehydrogenase: amb2321, amb3963; glycine cleavage system T protein (aminomethyltransferase): amb0766; glycine cleavage system H protein: amb0767.

Leucine biosynthesis, 2-oxoisovalerate => 2-oxoisocaproate (module M00432, complete in this genome)
1. 3-Methyl-2-oxobutanoic acid + Acetyl-CoA <=> alpha-Isopropylmalate. alpha-Isopropylmalate + CoA <=> Acetyl-CoA + 3-Methyl-2-oxobutanoic acid + H2O (R01213, EC 2.3.3.13). Catalysed by 2-isopropylmalate synthase: amb2130, amb3468, amb3512.
2. alpha-Isopropylmalate => (2R,3S)-3-Isopropylmalate. alpha-Isopropylmalate <=> 2-Isopropylmaleate + H2O (R03968, EC 4.2.1.33). Catalysed by 3-isopropylmalate/(R)-2-methylmalate dehydratase large subunit: amb4067; 3-isopropylmalate/(R)-2-methylmalate dehydratase small subunit: amb4068. Then: (2R,3S)-3-Isopropylmalate <=> 2-Isopropylmaleate + H2O (R04001, EC 4.2.1.33). Catalysed by 3-isopropylmalate/(R)-2-methylmalate dehydratase large subunit: amb4067; 3-isopropylmalate/(R)-2-methylmalate dehydratase small subunit: amb4068.
3. (2R,3S)-3-Isopropylmalate <=> 4-Methyl-2-oxopentanoate. (2R,3S)-3-Isopropylmalate + NAD+ <=> (2S)-2-Isopropyl-3-oxosuccinate + NADH + H+ (R04426, EC 1.1.1.85). Catalysed by 3-isopropylmalate dehydrogenase: amb4069. Then: 4-Methyl-2-oxopentanoate + CO2 <=> (2S)-2-Isopropyl-3-oxosuccinate (R01652). Non-enzymatic.

Fatty acid biosynthesis, initiation (module M00082, complete in this genome)
1. Acetyl-CoA <=> Malonyl-CoA. ATP + Acetyl-CoA + HCO3- <=> ADP + Orthophosphate + Malonyl-CoA (R00742, EC 6.4.1.2). Catalysed by acetyl-CoA carboxylase, biotin carboxylase subunit: amb2708; acetyl-CoA carboxylase carboxyl transferase subunit alpha: mpsA (amb4204); acetyl-CoA carboxylase carboxyl transferase subunit beta: amb4012; acetyl-CoA carboxylase biotin carboxyl carrier protein: amb2707.
2. Malonyl-CoA <=> Malonyl-[acyl-carrier protein]. Malonyl-CoA + Acyl-carrier protein <=> CoA + Malonyl-[acyl-carrier protein] (R01626, EC 2.3.1.39). Catalysed by [acyl-carrier-protein] S-malonyltransferase: amb2105.
3. From the substrate of step 1: Acetyl-CoA <=> Acetyl-[acyl-carrier protein]. Reaction R01624. No gene is listed for this step.
4. Acetyl-[acyl-carrier protein] + Malonyl-[acyl-carrier protein] <=> Acetoacetyl-[acp]. Reaction R04355 (amb2108), as in step 1 of module M00083.
* Alternative to steps 3-4: Acetyl-CoA + Malonyl-[acyl-carrier protein] <=> Acetoacetyl-[acp]. Acetyl-CoA + Malonyl-[acyl-carrier protein] <=> Acetoacetyl-[acp] + CoA + CO2 (R10707, EC 2.3.1.180). Catalysed by 3-oxoacyl-[acyl-carrier-protein] synthase III: amb2354.

Pyruvate oxidation, pyruvate => acetyl-CoA (module M00307, complete in this genome)
1. Pyruvate + Thiamin diphosphate => 2-(alpha-Hydroxyethyl)thiamine diphosphate. Pyruvate + Thiamin diphosphate <=> 2-(alpha-Hydroxyethyl)thiamine diphosphate + CO2 (R00014, EC 1.2.4.1, 2.2.1.6). Catalysed by pyruvate dehydrogenase E1 component subunit alpha: amb2316; pyruvate dehydrogenase E1 component subunit beta: amb2317; acetolactate synthase I/II/III large subunit: amb0792, amb2550, amb3507; acetolactate synthase I/III small subunit: amb3508.
2. 2-(alpha-Hydroxyethyl)thiamine diphosphate + Enzyme N6-(lipoyl)lysine <=> [Dihydrolipoyllysine-residue acetyltransferase] S-acetyldihydrolipoyllysine + Thiamin diphosphate (R03270, EC 1.2.4.1). Catalysed by pyruvate dehydrogenase E1 component subunit alpha: amb2316; pyruvate dehydrogenase E1 component subunit beta: amb2317.
3. [Dihydrolipoyllysine-residue acetyltransferase] S-acetyldihydrolipoyllysine => Acetyl-CoA + Enzyme N6-(dihydrolipoyl)lysine. Acetyl-CoA + Enzyme N6-(dihydrolipoyl)lysine <=> CoA + [Dihydrolipoyllysine-residue acetyltransferase] S-acetyldihydrolipoyllysine (R02569, EC 2.3.1.12). Catalysed by pyruvate dehydrogenase E2 component (dihydrolipoyllysine-residue acetyltransferase): amb2318.
* Alternative to steps 1-3: Pyruvate <=> Acetyl-CoA. Pyruvate + CoA + NAD+ <=> Acetyl-CoA + CO2 + NADH + H+ (R00209, EC 1.2.1.104). Catalysed by pyruvate dehydrogenase E1 component subunit alpha: amb2316; pyruvate dehydrogenase E1 component subunit beta: amb2317; dihydrolipoyl dehydrogenase: amb2321, amb3963; pyruvate dehydrogenase E2 component (dihydrolipoyllysine-residue acetyltransferase): amb2318. Alternatively: 2 Reduced ferredoxin + Acetyl-CoA + CO2 + 2 H+ <=> 2 Oxidized ferredoxin + Pyruvate + CoA (R01196, EC 1.2.7.1, 1.2.7.11). Catalysed by 2-oxoglutarate/2-oxoacid ferredoxin oxidoreductase subunit alpha: amb2145; 2-oxoglutarate/2-oxoacid ferredoxin oxidoreductase subunit beta: amb2146; pyruvate-ferredoxin/flavodoxin oxidoreductase: amb1990. Alternatively: Pyruvate + CoA + Oxidized flavodoxin <=> Acetyl-CoA + CO2 + Reduced flavodoxin (R10866, EC 1.2.8.1). Catalysed by pyruvate-ferredoxin/flavodoxin oxidoreductase: amb1990.
4. Enzyme N6-(dihydrolipoyl)lysine <=> Enzyme N6-(lipoyl)lysine. Reaction R07618 (amb2321, amb3963), as in step 6 of module M00009.

dTDP-L-Rha biosynthesis, Glc-1P => dTDP-L-Rha (module M00793, complete in this genome)
1. D-Glucose 1-phosphate <=> dTDP-glucose. dTTP + D-Glucose 1-phosphate <=> Diphosphate + dTDP-glucose (R02328, EC 2.7.7.24). Catalysed by glucose-1-phosphate thymidylyltransferase: amb0059.
2. dTDP-glucose <=> dTDP-4-oxo-6-deoxy-D-glucose. dTDP-glucose <=> dTDP-4-oxo-6-deoxy-D-glucose + H2O (R06513, EC 4.2.1.46). Catalysed by dTDP-glucose 4,6-dehydratase: amb0058.
3. dTDP-4-oxo-6-deoxy-D-glucose <=> dTDP-4-dehydro-beta-L-rhamnose (R06514, EC 5.1.3.13). Catalysed by dTDP-4-dehydrorhamnose 3,5-epimerase: amb0049, amb0124, amb1474.
4. dTDP-4-dehydro-beta-L-rhamnose <=> dTDP-L-rhamnose. dTDP-L-rhamnose + NADP+ <=> dTDP-4-dehydro-beta-L-rhamnose + NADPH + H+ (R02777, EC 1.1.1.133). Catalysed by dTDP-4-dehydrorhamnose reductase: amb1473.

Glycogen biosynthesis, glucose-1P => glycogen/starch (module M00854, complete in this genome)
1. D-Glucose 1-phosphate <=> UDP-glucose. UTP + D-Glucose 1-phosphate <=> Diphosphate + UDP-glucose (R00289, EC 2.7.7.9). Catalysed by UTP--glucose-1-phosphate uridylyltransferase: amb0577, amb4451.
2. UDP-glucose <=> Amylose. Reaction R00292. No gene is listed for this step.
3. From the substrate of step 1: D-Glucose 1-phosphate <=> ADP-glucose. ATP + D-Glucose 1-phosphate <=> Diphosphate + ADP-glucose (R00948, EC 2.7.7.27). Catalysed by glucose-1-phosphate adenylyltransferase: amb2110.
4. ADP-glucose <=> Amylose. ADP-glucose + Amylose <=> ADP + Amylose (R02421, EC 2.4.1.21). Catalysed by starch synthase: amb2111.
5. Amylose <=> Starch (R02110, EC 2.4.1.18). Catalysed by 1,4-alpha-glucan branching enzyme: amb3065.

Lipoic acid biosynthesis, plants and bacteria, octanoyl-ACP => dihydrolipoyl-E2/H (module M00881, complete in this genome)
1. Octanoyl-[acp] <=> [Lipoyl-carrier protein E2]-N6-octanoyl-L-lysine. Octanoyl-[acp] + Lipoyl-carrier protein E2 <=> [Lipoyl-carrier protein E2]-N6-octanoyl-L-lysine + Acyl-carrier protein (R12427, EC 2.3.1.181). Catalysed by lipoyl(octanoyl) transferase: amb0721.
2. [Lipoyl-carrier protein E2]-N6-octanoyl-L-lysine <=> Enzyme N6-(dihydrolipoyl)lysine. [Lipoyl-carrier protein E2]-N6-octanoyl-L-lysine + [Fe-S] cluster scaffold protein carrying a [4Fe-4S]2+ cluster + 2 S-Adenosyl-L-methionine + 2 Reduced [2Fe-2S] ferredoxin + 8 H+ <=> Enzyme N6-(dihydrolipoyl)lysine + [Fe-S] cluster scaffold protein + 2 Hydrogen sulfide + 4 Fe2+ + 2 L-Methionine + 2 5'-Deoxyadenosine + 2 Oxidized [2Fe-2S] ferredoxin (R12423, EC 2.8.1.8). Catalysed by lipoyl synthase: amb2322.
3. From the substrate of step 1: Octanoyl-[acp] <=> [Glycine cleavage system H]-N6-octanoyl-L-lysine. Octanoyl-[acp] + Glycine cleavage system H <=> [Glycine cleavage system H]-N6-octanoyl-L-lysine + Acyl-carrier protein (R12428, EC 2.3.1.181). Catalysed by lipoyl(octanoyl) transferase: amb0721.
4. [Glycine cleavage system H]-N6-octanoyl-L-lysine <=> Dihydrolipoylprotein. [Glycine cleavage system H]-N6-octanoyl-L-lysine + [Fe-S] cluster scaffold protein carrying a [4Fe-4S]2+ cluster + 2 S-Adenosyl-L-methionine + 2 Reduced [2Fe-2S] ferredoxin + 8 H+ <=> Dihydrolipoylprotein + [Fe-S] cluster scaffold protein + 2 Hydrogen sulfide + 4 Fe2+ + 2 L-Methionine + 2 5'-Deoxyadenosine + 2 Oxidized [2Fe-2S] ferredoxin (R12424, EC 2.8.1.8). Catalysed by lipoyl synthase: amb2322.

Serine biosynthesis, glycerate-3P => serine (module M00020, complete in this genome)
1. 3-Phospho-D-glycerate <=> 3-Phosphonooxypyruvate. 3-Phospho-D-glycerate + NAD+ <=> 3-Phosphonooxypyruvate + NADH + H+ (R01513, EC 1.1.1.95). Catalysed by D-3-phosphoglycerate dehydrogenase / 2-oxoglutarate reductase: amb3193.
2. 3-Phosphonooxypyruvate <=> O-Phospho-L-serine. O-Phospho-L-serine + 2-Oxoglutarate <=> 3-Phosphonooxypyruvate + L-Glutamate (R04173, EC 2.6.1.52). Catalysed by phosphoserine aminotransferase: amb3194.
3. O-Phospho-L-serine <=> L-Serine. O-Phospho-L-serine + H2O <=> L-Serine + Orthophosphate (R00582, EC 3.1.3.3). Catalysed by phosphoserine phosphatase: amb3479.

Proline biosynthesis, glutamate => proline (module M00015, complete in this genome)
1. L-Glutamate <=> L-Glutamyl 5-phosphate. ATP + L-Glutamate <=> ADP + L-Glutamyl 5-phosphate (R00239, EC 2.7.2.11). Catalysed by glutamate 5-kinase: amb4080.
2. L-Glutamyl 5-phosphate <=> L-Glutamate 5-semialdehyde. L-Glutamate 5-semialdehyde + Orthophosphate + NADP+ <=> L-Glutamyl 5-phosphate + NADPH + H+ (R03313, EC 1.2.1.41). Catalysed by glutamate-5-semialdehyde dehydrogenase: amb4082.
3. L-Glutamate 5-semialdehyde <=> (S)-1-Pyrroline-5-carboxylate. L-Glutamate 5-semialdehyde <=> (S)-1-Pyrroline-5-carboxylate + H2O (R03314). Non-enzymatic.
4. (S)-1-Pyrroline-5-carboxylate <=> L-Proline. L-Proline + NADP+ <=> (S)-1-Pyrroline-5-carboxylate + NADPH + H+ (R01251, EC 1.5.1.2). Catalysed by pyrroline-5-carboxylate reductase: amb0545.

Propanoyl-CoA metabolism, propanoyl-CoA => succinyl-CoA (module M00741, complete in this genome)
1. Propanoyl-CoA <=> (S)-Methylmalonyl-CoA. ATP + Propanoyl-CoA + HCO3- <=> ADP + Orthophosphate + (S)-Methylmalonyl-CoA (R01859, EC 6.4.1.3). Catalysed by propionyl-CoA carboxylase alpha subunit: amb4242; propionyl-CoA carboxylase beta subunit: amb4243.
2. (S)-Methylmalonyl-CoA <=> (R)-Methylmalonyl-CoA. (R)-Methylmalonyl-CoA <=> (S)-Methylmalonyl-CoA (R02765, EC 5.1.99.1). Catalysed by methylmalonyl-CoA/ethylmalonyl-CoA epimerase: amb2575.
3. (R)-Methylmalonyl-CoA <=> Succinyl-CoA (R00833, EC 5.4.99.2). Catalysed by methylmalonyl-CoA mutase: amb4239, amb4240.

Assimilatory nitrate reduction, nitrate => ammonia (module M00531, complete in this genome)
1. Nitrate <=> Nitrite. Reaction R00798 (amb0531, amb2690, amb2687), as in step 1 of module M00529.
2. Nitrite <=> Ammonia. Ammonia + 3 NAD+ + 2 H2O <=> Nitrite + 3 NADH + 3 H+ (R00787, EC 1.7.1.4). Catalysed by nitrite reductase [NAD(P)H] small subunit: amb0532; nitrite reductase [NAD(P)H] large subunit: amb0533. Alternatively: Ammonia + 3 NADP+ + 2 H2O <=> Nitrite + 3 NADPH + 3 H+ (R00789, EC 1.7.1.4). Catalysed by nitrite reductase [NAD(P)H] small subunit: amb0532; nitrite reductase [NAD(P)H] large subunit: amb0533.

Phosphatidylethanolamine (PE) biosynthesis, PA => PS => PE (module M00093, complete in this genome)
1. Phosphatidate <=> CDP-diacylglycerol. CTP + Phosphatidate <=> Diphosphate + CDP-diacylglycerol (R01799, EC 2.7.7.41). Catalysed by phosphatidate cytidylyltransferase: amb2493.
2. CDP-diacylglycerol <=> Phosphatidylserine. CDP-diacylglycerol + L-Serine <=> CMP + Phosphatidylserine (R01800, EC 2.7.8.8). Catalysed by CDP-diacylglycerol---serine O-phosphatidyltransferase: amb0603.
3. Phosphatidylserine <=> Phosphatidylethanolamine. Phosphatidylserine <=> Phosphatidylethanolamine + CO2 (R02055, EC 4.1.1.65). Catalysed by phosphatidylserine decarboxylase: amb0604.

Arginine biosynthesis, ornithine => arginine (module M00844, complete in this genome)
1. Carbamoyl phosphate + L-Ornithine <=> L-Citrulline. Carbamoyl phosphate + L-Ornithine <=> Orthophosphate + L-Citrulline (R01398, EC 2.1.3.3). Catalysed by ornithine carbamoyltransferase: amb0317.
